# Cardiolipin Biosynthesis CL(12:0/a-13:0/a-15:0/24:0) (PW193564)

Organism: Homo sapiens
Category: Metabolic

## Description
Cardiolipin (CL) is an important component of the inner mitochondrial membrane where it constitutes about 20% of the total lipid composition. It is essential for the optimal function of numerous enzymes that are involved in mitochondrial energy metabolism (Wikipedia). Cardiolipin biosynthesis occurs mainly in the mitochondria, but there also exists an alternative synthesis route for CDP-diacylglycerol that takes place in the endoplasmic reticulum. This second route may supplement this pathway. All membrane-localized enzymes are coloured dark green in the image. First, dihydroxyacetone phosphate (or glycerone phosphate) from glycolysis is used by the cytosolic enzyme glycerol-3-phosphate dehydrogenase [NAD(+)] to synthesize sn-glycerol 3-phosphate. Second, the mitochondrial outer membrane enzyme glycerol-3-phosphate acyltransferase esterifies an acyl-group to the sn-1 position of sn-glycerol 3-phosphate to form 1-acyl-sn-glycerol 3-phosphate (lysophosphatidic acid or LPA). Third, the enzyme 1-acyl-sn-glycerol-3-phosphate acyltransferase converts LPA into phosphatidic acid (PA or 1,2-diacyl-sn-glycerol 3-phosphate) by esterifying an acyl-group to the sn-2 position of the glycerol backbone. PA is then transferred to the inner mitochondrial membrane to continue cardiolipin synthesis. Fourth, magnesium-dependent phosphatidate cytidylyltransferase catalyzes the conversion of PA into CDP-diacylglycerol. Fifth, CDP-diacylglycerol--glycerol-3-phosphate 3-phosphatidyltransferase synthesizes phosphatidylglycerophosphate (PGP). Sixth, phosphatidylglycerophosphatase and protein-tyrosine phosphatase dephosphorylates PGP to form phosphatidylglycerol (PG). Last, cardiolipin synthase catalyzes the synthesis of cardiolipin by transferring a phosphatidyl group from a second CDP-diacylglycerol to PG. It requires a divalent metal cation cofactor.

## Proteins
Glycerol-3-phosphate dehydrogenase [NAD(+)], cytoplasmic (GPD1, P21695); 1-Acyl-sn-glycerol-3-phosphate acyltransferase epsilon (AGPAT5, Q9NUQ2); Phosphatidate cytidylyltransferase 2 (CDS2, O95674); CDP-diacylglycerol--glycerol-3-phosphate 3-phosphatidyltransferase, mitochondrial (PGS1, Q32NB8); Phosphatidylglycerophosphatase and protein-tyrosine phosphatase 1 (PTPMT1, Q8WUK0); Cardiolipin synthase (CRLS1, Q9UJA2); Glycerol-3-phosphate acyltransferase

## Genes in the diagram
GPAM

## Metabolites
Anteisotridecanoyl-CoA; Coenzyme A; Cytidine monophosphate; Cytidine triphosphate; Dihydroxyacetone phosphate; Glycerol 3-phosphate; Hydrogen Ion; Lauroyl-CoA; LysoPA(12:0/0:0); NAD; NADH; PG(16:0/16:0); Phosphate; Pyrophosphate; Water

## Reactions among these elements
1. Dihydroxyacetone phosphate + NADH => Glycerol 3-phosphate + NAD; catalyst: Glycerol-3-phosphate dehydrogenase [NAD(+)], cytoplasmic (GPD1)
2. Lauroyl-CoA + Glycerol 3-phosphate => Coenzyme A + LysoPA(12:0/0:0); catalyst: Glycerol-3-phosphate acyltransferase (GPAM), glycerol-3-phosphate acyltransferase

## References
PMID 16678169, PMID 21173190, PMID 22409430, PMID 18238778